De Novo Triacylglycerol Biosynthesis TG(24:1(15Z)/16:0/20:3(8Z,11Z,14Z)) (SMP0037074, PW037976)

Organism: Homo sapiens
Category: Metabolic

Summary
A triglyceride (TG, triacylglycerol, TAG, or triacylglyceride) is an ester derived from glycerol and three fatty acids. Triglycerides are the main constituents of body fat in humans and other animals, as well as vegetable fat. They are also present in the blood to enable the bidirectional transference of adipose fat and blood glucose from the liver, and are a major component of human skin oils. (Wikipedia) De novo biosynthesis of triglycerides is also known as the phosphatidic acid pathway, and it is mainly associated with the liver and adipose tissue. All membrane-localized enzymes are coloured dark green in the image. First, dihydroxyacetone phosphate (or glycerone phosphate) from glycolysis is used by the cytosolic enzyme glycerol-3-phosphate dehydrogenase [NAD(+)] to synthesize sn-glycerol 3-phosphate. Second, the mitochondrial outer membrane enzyme glycerol-3-phosphate acyltransferase esterifies an acyl-group to the sn-1 position of sn-glycerol 3-phosphate to form 1-acyl-sn-glycerol 3-phosphate (lysophosphatidic acid or LPA). The next three steps are localized to the endoplasmic reticulum membrane. The enzyme 1-acyl-sn-glycerol-3-phosphate acyltransferase converts LPA into phosphatidic acid (1,2-diacyl-sn-glycerol 3-phosphate) by esterifying an acyl-group to the sn-2 position of the glycerol backbone. Next, magnesium-dependent phosphatidate phosphatase catalyzes the conversion of phosphatidic acid into diacylglycerol. Last, the enzyme diacylglycerol O-acyltransferase synthesizes triacylglycerol from diacylglycerol and a fatty acyl-CoA.

Proteins
Glycerol-3-phosphate acyltransferase 1, mitochondrial (GPAM, Q9HCL2); Glycerol-3-phosphate dehydrogenase [NAD(+)], cytoplasmic (GPD1, P21695); 1-acyl-sn-glycerol-3-phosphate acyltransferase alpha (AGPAT1, Q99943); Diacylglycerol O-acyltransferase 1 (DGAT1, O75907); Phosphatidate phosphatase LPIN1 (LPIN1, Q14693)

Metabolites
Coenzyme A; DG(24:1(15Z)/16:0/0:0); Dihomo-gamma-Linolenoyl-CoA; Dihydroxyacetone phosphate; Glycerol 3-phosphate; Hydrogen Ion; LPA(24:1(15Z)/0:0); NAD; NADH; Nervonoyl-CoA; PA(24:1(15Z)/16:0); Palmityl-CoA; Phosphate; TG(24:1(15Z)/16:0/20:3(8Z,11Z,14Z)); Water

Steps
1. NADH + Dihydroxyacetone phosphate + Hydrogen Ion => NAD + Glycerol 3-phosphate; enzyme: Glycerol-3-phosphate dehydrogenase [NAD(+)], cytoplasmic (GPD1)
2. Nervonoyl-CoA + Glycerol 3-phosphate => Coenzyme A + LPA(24:1(15Z)/0:0); enzyme: Glycerol-3-phosphate acyltransferase 1, mitochondrial (GPAM)
3. Palmityl-CoA + LPA(24:1(15Z)/0:0) => Coenzyme A + PA(24:1(15Z)/16:0); enzyme: 1-acyl-sn-glycerol-3-phosphate acyltransferase alpha (AGPAT1)
4. Water + PA(24:1(15Z)/16:0) => DG(24:1(15Z)/16:0/0:0) + Phosphate; enzyme: Phosphatidate phosphatase LPIN1 (LPIN1)
5. DG(24:1(15Z)/16:0/0:0) + Dihomo-gamma-Linolenoyl-CoA => Coenzyme A + TG(24:1(15Z)/16:0/20:3(8Z,11Z,14Z)); enzyme: Diacylglycerol O-acyltransferase 1 (DGAT1)

Linked pathways
Glycolysis via Dihydroxyacetone phosphate

References
PMID 18238778, PMID 21873652, PMID 16214399, PMID 8944226, PMID 24549054, PMID 7772607, PMID 14702039, PMID 17974005